AGORA2 Escherichia coli DEC11A: Beta-alanine metabolism
Organism: Escherichia coli DEC11A
8 reactions and 18 genes.

1. Aminobutyraldehyde Dehydrogenase (ABUTD), EC 1.2.1.-, 1.2.1.19, 1.2.1.3
   4-Aminobutanal + Water + Nicotinamide adenine dinucleotide -> 4-Aminobutanoate + 2 proton + Nicotinamide adenine dinucleotide - reduced  (cytosol)
   Genes: (WP_000115948.1 or WP_000153502.1 or WP_000183978.1 or WP_001075711.1) or BE91_RS16165 or (WP_001289165.1 or WP_000799956.1 or BE91_RS05630) or BE91_RS16290

2. 4-Aminobutyraldehyde:nad[c]+ oxidoreductase (ABUTR), EC 1.2.1.3
   4-Aminobutanal + Water + Nicotinamide adenine dinucleotide phosphate <-> 4-Aminobutanoate + 2 proton + Nicotinamide adenine dinucleotide phosphate - reduced  (cytosol)
   Genes: WP_001075711.1 or WP_000183978.1 or WP_000153502.1 or WP_000115948.1

3. Aspartate 1-Decarboxylase (ASP1DC), EC 4.1.1.11, 4.1.1.15
   L-aspartate + proton -> beta-alanine + Carbon dioxide  (cytosol)
   Genes: 868186.3.5183.peg

4. beta-Alanyl-N(pai)-methyl-L-histidine hydrolase (BAMHH)
   Anserine + Water <-> 3-Methylhistidine + beta-alanine  (cytosol)
   Genes: WP_000444561.1

5. N-(D-1-carboxyethyl)-beta-alanine:NAD+ oxidoreductase(beta-alanine-forming) (CEBALAOR)
   beta-Alanopine + Water + Nicotinamide adenine dinucleotide <-> beta-alanine + proton + Nicotinamide adenine dinucleotide - reduced + Pyruvate  (cytosol)
   Genes: WP_000624375.1 or BE91_RS00475

6. N-Acetyl-beta-alanine amidohydrolase (NABALAAH)
   Water + N-Acetyl-beta-alanine <-> Acetate + beta-alanine  (cytosol)
   Genes: BE91_RS21350 or WP_000271153.1 or WP_001298738.1

7. beta-Alanyl-CoA cmmonia-lyase (BACOAAL)
   beta-Alanyl-CoA <-> proton + Ammonium + acryloyl-CoA(4-)  (cytosol)
   Genes: BE91_RS02945 or WP_001230081.1

8. Beta-Aminopropion Aldehyde:NAD+ Oxidoreductase (BAMPPALDOX)
   beta-Aminopropion aldehyde + Water + Nicotinamide adenine dinucleotide -> beta-alanine + 2 proton + Nicotinamide adenine dinucleotide - reduced  (cytosol)
   Genes: (WP_000115948.1 or WP_000153502.1 or WP_001075711.1 or WP_000183978.1) or BE91_RS16290

Genes: WP_000115948.1, WP_000153502.1, WP_000183978.1, WP_001075711.1, BE91_RS16165, WP_001289165.1, WP_000799956.1, BE91_RS05630, BE91_RS16290, 868186.3.5183.peg, BE91_RS02945, WP_001230081.1, WP_000444561.1, WP_000624375.1, BE91_RS00475, BE91_RS21350, WP_000271153.1, WP_001298738.1